RBC-GEM (akey7/blood-storage-in-silico): Reactive species formation and detoxification
Organism: an organism or community that the file does not name
58 reactions and 21 genes.

1. Catalase (CAT), EC 1.11.1.6
   2 H2O2 => 2 H2O + O2  (cytosol)
   Genes: CATA [CAT]

2. Peroxidase (methanol) (MEOHP), EC 1.11.1.6, 1.11.1.7
   H2O2 + methanol => Formaldehyde + 2 H2O  (cytosol)
   Genes: PRDX6 or CATA [CAT]

3. Nonenzymatic oxidation of nitrogen oxide (NOO2OX)
   2 Nitric oxide + O2 => 2 Nitrogen dioxide  (cytosol)

4. Homolytic cleavage of dinitrogen trioxide (N2O3HC)
   Nitrogen dioxide + Nitric oxide <=> Dinitrogen trioxide  (cytosol)

5. L-cysteine nitrosylation via dinitrogen trioxide (N2O3CYSNT)
   L-Cysteine + Dinitrogen trioxide => H+ + Nitrite anion + S-Nitroso-L-cysteine  (cytosol)

6. Denitrosylation of L-cysteine  via glutaredoxin (2-cys) (SNOCYSDN)
   Glutaredoxin (2-cys) disulfide + S-Nitroso-L-cysteine => L-Cysteine + Glutaredoxin (2-cys) disulfide + Nitroxyl radical  (cytosol)
   Genes: GLRX1 [GLRX]

7. Glutathione nitrosylation via dinitrogen trioxide (N2O3GTHNT)
   Reduced glutathione + Dinitrogen trioxide => S-nitrosoglutathione + H+ + Nitrite anion  (cytosol)

8. Denitrosylation of glutathione via glutaredoxin (2-cys) (GTHNODN)
   Glutaredoxin (2-cys) disulfide + S-nitrosoglutathione => Glutaredoxin (2-cys) disulfide + Reduced glutathione + Nitroxyl radical  (cytosol)
   Genes: GLRX1 [GLRX]

9. Glutathione conjugation to arsenate (ARSGTHGTH)
   (S-glutathionyl)arsenium + Reduced glutathione + H+ => bis(S-glutathionyl)arsenium + H2O  (cytosol)

10. Formation of Selenobis(S-glutathionyl) arsinium ion (ARSDIGTHSELN)
   bis(S-glutathionyl)arsenium + selenide => Selenobis(S-glutathionyl) arsenium ion + H2O  (cytosol)

11. Arsenate:glutathione oxidoreductase (ARSNAGTHRD)
   Arsenate + 2 Reduced glutathione + 2 H+ => arsenite + Oxidized glutathione + H2O  (cytosol)

12. Oxidation of arsenate via hydrogen peroxide (ARSNAH2O2X1)
   arsenite + H2O2 => Arsenate + H2O + 2 H+  (cytosol)

13. Glutathione conjugation to arsenate (ARSNIGTH)
   arsenite + Reduced glutathione + H+ => (S-glutathionyl)arsenium + H2O  (cytosol)

14. Nonenzymatic formation glutathione disulfide and hydroxylamine (GTHNOH2RD)
   N-hydroxysulfinamide + Reduced glutathione => Oxidized glutathione + Hydroxylamine  (cytosol)

15. Deglutathionylation of peroxiredoxin (1-cys) via reduced glutathione (PRDX1GTHDG)
   Reduced glutathione + Peroxiredoxin (1-cys, glutathionyl) => Oxidized glutathione + Peroxiredoxin (1-cys, reduced)  (cytosol)
   Genes: PRDX6

16. Oxidation of peroxiredoxin (1-cys) via hydrogen peroxide (PRDX1OX1)
   H2O2 + Peroxiredoxin (1-cys, reduced) => H2O + Peroxiredoxin (1-cys, sulfenic)  (cytosol)
   Genes: PRDX6

17. Glutathionylation of peroxiredoxin (1-cys) (PRDX1GTHG)
   Reduced glutathione + Peroxiredoxin (1-cys, sulfenic) => H2O + Peroxiredoxin (1-cys, glutathionyl)  (cytosol)
   Genes: GSTP1 and PRDX6

18. Deglutathionylation of peroxiredoxin (1-cys) via glutaredoxin (2-cys) (PRDX1GRDX2CDG)
   Glutaredoxin (2-cys) disulfide + Peroxiredoxin (1-cys, glutathionyl) => Glutaredoxin (2-cys, glutathionyl) + Peroxiredoxin (1-cys, reduced)  (cytosol)
   Genes: GLRX1 [GLRX] and PRDX6

19. Deglutathionylation of sulfiredoxin (1-cys) via glutathione (SRDX1GTHDG)
   Reduced glutathione + Sulfiredoxin (1-cys, glutathionyl) => Oxidized glutathione + Sulfiredoxin (1-cys, reduced)  (cytosol)
   Genes: SRXN1

20. Reduction of of hyperoxidized peroxiredoxin (2-cys) hyperoxidation (SRDX1GTHRD)
   ATP + Reduced glutathione + Peroxiredoxin (2-cys, sulfinic) + Sulfiredoxin (1-cys, reduced) => ADP + Orthophosphate + Peroxiredoxin (2-cys, sulfenic) + Sulfiredoxin (1-cys, glutathionyl)  (cytosol)
   Genes: (PRDX1 and SRXN1) or (PRDX2 and SRXN1) or (PRDX4 and SRXN1)

21. Peroxiredoxin (2-cys, sulfenic acid) hyperoxidation via hydrogen peroxide (PRDX2SOOX1)
   H2O2 + Peroxiredoxin (2-cys, sulfenic) => H2O + H+ + Peroxiredoxin (2-cys, sulfinic)  (cytosol)
   Genes: PRDX2 or PRDX1 or PRDX4

22. Peroxiredoxin (2-cys, sulfinic acid) hyperoxidation via hydrogen peroxide (PRDX2SO2OX1)
   H2O2 + Peroxiredoxin (2-cys, sulfinic) => H2O + Peroxiredoxin (2-cys, sulfonic)  (cytosol)
   Genes: PRDX2 or PRDX1 or PRDX4

23. Resolution of peroxiredoxin (2-cys, sulfenic acid) (PRDX2SOR)
   Peroxiredoxin (2-cys, sulfenic) => H2O + Peroxiredoxin (2-cys, oxidized)  (cytosol)
   Genes: PRDX2 or PRDX1 or PRDX5 or PRDX4

24. Reduction of peroxiredoxin (2-cys, oxidized) via thioredoxin (PRDX2TRDXRD)
   Peroxiredoxin (2-cys, oxidized) + Thioredoxin dithiol => Peroxiredoxin (2-cys, reduced) + Thioredoxin disulfide  (cytosol)
   Genes: (PRDX2 and TXNL1) or (PRDX2 and THIO [TXN]) or (PRDX5 and THIO [TXN]) or (PRDX5 and TXNL1) or (PRDX1 and THIO [TXN]) or (PRDX1 and TXNL1) or (PRDX4 and TXNL1) or (PRDX4 and THIO [TXN])

25. Oxidation of peroxiredoxin (2-cys, reduced) via hydrogen peroxide (PRDX2OX1)
   H2O2 + Peroxiredoxin (2-cys, reduced) => H2O + Peroxiredoxin (2-cys, sulfenic)  (cytosol)
   Genes: PRDX2 or PRDX1 or PRDX5 or PRDX4

26. Thioredoxin reductase (NADPH) (TRDRy)
   H+ + NADPH + Thioredoxin disulfide => NADP+ + Thioredoxin dithiol  (cytosol)
   Genes: (TXNL1 and TRXR1 [TXNRD1]) or (THIO [TXN] and TRXR1 [TXNRD1]) or (TXD17 [TXNDC17] and TRXR1 [TXNRD1])

27. Deglutathionylation of sulfiredoxin (1-cys) via glutaredoxin (2-cys) (SRDX1GRDX2CDG)
   Glutaredoxin (2-cys) disulfide + Sulfiredoxin (1-cys, glutathionyl) => Glutaredoxin (2-cys, glutathionyl) + Sulfiredoxin (1-cys, reduced)  (cytosol)
   Genes: GLRX1 [GLRX] and SRXN1

28. S-nitrosoglutathione reductase (GTHNORDx)
   S-nitrosoglutathione + H+ + NADH => N-hydroxysulfinamide + NAD+  (cytosol)
   Genes: ADHX [ADH5]

29. Nonenzymatic formation of glutathione sulfinamide (GTHNHOHD)
   N-hydroxysulfinamide => Sulfinamide glutathione  (cytosol)

30. Nonenzymatic hydrolysis of glutathione sulfinamide (GTHNOH2HYD)
   Sulfinamide glutathione + H2O => Ammonium + Glutathione sulfinate  (cytosol)

31. S-nitrosoglutathione reductase (GTHNORDy)
   S-nitrosoglutathione + H+ + NADPH => N-hydroxysulfinamide + NADP+  (cytosol)
   Genes: CBR1 or AK1A1 [AKR1A1]

32. Nitrosylation of CoA via S-nitrosoglutathione (GTHNOCOAT)
   CoA + S-nitrosoglutathione => Reduced glutathione + S-nitroso-coenzyme A  (cytosol)

33. S-nitroso-CoA reductase (SNOCOARD)
   H+ + NADPH + S-nitroso-coenzyme A => NADP+ + sulfinamide-CoA  (cytosol)
   Genes: AK1A1 [AKR1A1]

34. Hydrolysis of dinitrogen trioxide (N2O3HYD)
   H2O + Dinitrogen trioxide => 2 H+ + 2 Nitrite anion  (cytosol)

35. Nonenzymatic decay of peroxynitrite to nitrate (ONOOHD1)
   Peroxynitrous acid => H+ + Nitrate  (cytosol)

36. Nonenzymatic decay of peroxynitrite to nitrogen dioxide and hydroxyl radical (ONOOHD2)
   Peroxynitrous acid => Nitrogen dioxide + Hydroxyl radical  (cytosol)

37. Deprotonation of protonated peroxynitrite (ONOOHc)
   Peroxynitrous acid <=> H+ + Peroxynitrite anion  (cytosol)

38. Nonenzymatic formation of peroxynitrite-carbon dioxide (ONOOCO2X)
   CO2 + Peroxynitrite anion => Nitrocarbonate  (cytosol)

39. Nonenzymatic decay of peroxynitrite-carbon dioxide (ONOOCO2D1)
   Nitrocarbonate => CO2 + Nitrate  (cytosol)

40. Nonenzymatic decay of peroxynitrite-carbon dioxide (ONOOCO2D2)
   Nitrocarbonate => Carbonate radical + Nitrogen dioxide  (cytosol)

41. Deprotonation of protonated peroxynitrite (ONOOHe)
   Peroxynitrous acid <=> H+ + Peroxynitrite anion  (extracellular space)

42. Oxidation of copper (I) via hydrogen peroxide (CU1H2O2Xe)
   Copper (I) + H2O2 => Copper (II) + Hydroxide + Hydroxyl radical  (extracellular space)

43. Oxidation of copper (I) via O2 (CU1O2OXe)
   Copper (I) + O2 <=> Copper (II) + Superoxide  (extracellular space)

44. Oxidation of Iron (II) via O2 (FE2O2OXe)
   Iron (II) + O2 <=> Iron (III) + Superoxide  (extracellular space)

45. Superoxide dismutase (SPODMe), EC 1.15.1.1
   2 H+ + 2 Superoxide => H2O2 + O2  (extracellular space)

46. Hydroxyl scavenging via mannitol (MNLOH1RSCV)
   D-Mannitol + Hydroxyl radical => H2O + D-Mannitol  (extracellular space)

47. Nonenzymatic disproportionation of mannitol radicals (MNLRDPe)
   2 D-Mannitol => D-Mannose + D-Mannitol  (extracellular space)

48. Oxidation of iron (II) via hydrogen peroxide (FE2H2O2Xe)
   Iron (II) + H2O2 => Iron (III) + Hydroxide + Hydroxyl radical  (extracellular space)

49. Myeloperoxidase (MPOe), EC 1.11.1.7
   Chloride + H2O2 + H+ => Hypochlorite + H2O  (extracellular space)
   Genes: PERM [MPO]

50. Oxidation of copper (I) via hydrogen peroxide (CU1H2O2X)
   Copper (I) + H2O2 => Cu2+ + Hydroxide + Hydroxyl radical  (cytosol)

51. Oxidation of copper (I) via O2 (CU1O2OX)
   Copper (I) + O2 <=> Cu2+ + Superoxide  (cytosol)

52. Copper(II):NADP+ oxidoreductase (CU2RD)
   2 Cu2+ + NADPH => 2 Copper (I) + H+ + NADP+  (cytosol)
   Genes: STEA3 [STEAP3]

53. Oxidation of Iron (II) via O2 (FE2O2OX)
   Iron (II) + O2 <=> Iron (III) + Superoxide  (cytosol)

54. Iron(III):NADP+ oxidoreductase (FE3RD)
   2 Iron (III) + NADPH => 2 Iron (II) + H+ + NADP+  (cytosol)
   Genes: STEA3 [STEAP3]

55. Oxidation of iron (II) via hydrogen peroxide (FE2H2O2X)
   Iron (II) + H2O2 => Iron (III) + Hydroxide + Hydroxyl radical  (cytosol)

56. Ferritin iron-storage complex (FISC)
   4 Iron (II) + 6 H2O + O2 => 4 Iron(III) oxide-hydroxide (insoluble) + 8 H+  (cytosol)
   Genes: FRIH [FTH1] or FRIL [FTL] or (FRIL [FTL] and FRIH [FTH1])

57. Nonenzymatic formation of peroxynitrite (NOO2SOX)
   Nitric oxide + Superoxide => Peroxynitrite anion  (cytosol)

58. Superoxide dismutase (SPODM), EC 1.15.1.1
   2 H+ + 2 Superoxide => H2O2 + O2  (cytosol)
   Genes: SODC [SOD1]